KBase model GCF_000008165.1: Glycerophospholipid metabolism
Organism: Bacillus anthracis str. Sterne
105 reactions and 23 genes.
The model file names no subsystems; reactions are grouped by the subsystem or pathway that their identifiers have in BiGG, VMH, KEGG or MetaCyc, so a group may be only a fragment of its pathway.

- H2O + 1-Acyl-sn-glycero-3-phosphoethanolamine hexadec-9-enoyl ⇌ H+ + Glycerophosphoethanolamine + hexadecenoate in the cytosol. Lysophospholipase L1 (2-acylglycerophosphoethanolamine, n-C16:1) (periplasm) (EC 3.1.1.5), encoded by BAS4654 and BAS1724.
- H2O + 2-Acyl-sn-glycero-3-phosphoethanolamine dodecanoyl ⇌ H+ + Glycerophosphoethanolamine + ddca in the cytosol. Lysophospholipase L2 (2-acylglycerophosphoethanolamine, n-C12:0) (EC 3.1.1.5), encoded by BAS4654 and BAS1724.
- H2O + L-2-Lysophosphatidylethanolamine ⇌ H+ + Glycerophosphoethanolamine + octadecenoate in the cytosol. Lysophospholipase L1 (2-acylglycerophosphoethanolamine, n-C18:1) (periplasm) (EC 3.1.1.5), encoded by BAS4654 and BAS1724.
- H2O + 2-Acyl-sn-glycero-3-phosphoethanolamine (n-C16:0) ⇌ H+ + Palmitate + Glycerophosphoethanolamine in the cytosol. Lysophospholipase L2 (2-acylglycerophosphoethanolamine, n-C16:0) (EC 3.1.1.5), encoded by BAS4654 and BAS1724.
- H2O + 1-hexadecanoyl-sn-glycerol 3-phosphate ⇌ 2 H+ + Glycerol-3-phosphate + Palmitate in the cytosol. Lysophospholipase L1 (2-acylglycerophosphotidate, n-C16:0) (periplasm) (EC 3.1.1.5), encoded by BAS4654 and BAS1724.
- H2O + 2-dodecanoyl-sn-glycerol 3-phosphate ⇌ 2 H+ + Glycerol-3-phosphate + ddca in the cytosol. Lysophospholipase L2 (2-acylglycerophosphotidate, n-C12:0) (EC 3.1.1.5), encoded by BAS4654 and BAS1724.
- H2O + 1-dodecanoyl-sn-glycerol 3-phosphate ⇌ H+ + Glycerol-3-phosphate + ddca in the cytosol. Lysophospholipase L1 (2-acylglycerophosphotidate, n-C12:0) (periplasm) (EC 3.1.1.5), encoded by BAS4654 and BAS1724.
- H2O + 2-octadec-11-enoyl-sn-glycerol 3-phosphate ⇌ 2 H+ + Glycerol-3-phosphate + octadecenoate in the cytosol. Lysophospholipase L2 (2-acylglycerophosphotidate, n-C18:1) (EC 3.1.1.5), encoded by BAS4654 and BAS1724.
- H2O + 1-octadec-11-enoyl-sn-glycerol 3-phosphate ⇌ 2 H+ + Glycerol-3-phosphate + octadecenoate in the cytosol. Lysophospholipase L1 (2-acylglycerophosphotidate, n-C18:1) (periplasm) (EC 3.1.1.5), encoded by BAS4654 and BAS1724.
- NADP + Glycerol-3-phosphate ⇌ NADPH + H+ + Glycerone-phosphate in the cytosol. sn-Glycerol-3-phosphate:NADP+ 2-oxidoreductase (EC 1.1.1.94), encoded by BAS1415.
- NAD + Glycerol-3-phosphate ⇌ NADH + H+ + Glycerone-phosphate in the cytosol. sn-Glycerol-3-phosphate:NAD+ 2-oxidoreductase (EC 1.1.1.8, 1.1.1.94), encoded by BAS1415.
- FAD + H+ + Glycerol-3-phosphate ⇌ Glycerone-phosphate + FADH2 in the cytosol. sn-Glycerol-3-phosphate:(acceptor) 2-oxidoreductase (EC 1.1.5.3, 1.1.99.5), encoded by BAS0961.
- H+ + Glycerol-3-phosphate + Octadecanoyl-ACP → ACP + 1-octadecanoyl-sn-glycerol 3-phosphate in the cytosol. glycerol-3-phosphate acyltransferase (C18:0) (EC 2.3.1.15), encoded by BAS3128 and BAS3704 and BAS3399.
- H2O + 1-octadecanoyl-sn-glycerol 3-phosphate ⇌ H+ + Glycerol-3-phosphate + ocdca in the cytosol. Lysophospholipase L1 (2-acylglycerophosphotidate, n-C18:0) (periplasm) (EC 3.1.1.5), encoded by BAS4654 and BAS1724.
- Glycerol-3-phosphate + CDP-1,2-dihexadecanoylglycerol ⇌ CMP + Phosphatidylglycerophosphate dihexadecanoyl in the cytosol. Phosphatidylglycerol synthase (n-C16:0) (EC 2.7.8.5), encoded by BAS3631.
- H2O + Phosphatidylglycerophosphate dihexadecanoyl → Phosphate + H+ + Phosphatidylglycerol dihexadecanoyl in the cytosol. phosphatidylglycerol phosphate phosphatase (n-C16:0) (EC 3.1.3.27), encoded by BAS2154 and BAS1203 and BAS4656.
- Glycerol-3-phosphate + CDP-1,2-dioctadec-11-enoylglycerol ⇌ CMP + Phosphatidylglycerophosphate dioctadec-11-enoyl in the cytosol. Phosphatidylglycerol synthase (n-C18:1) (EC 2.7.8.5), encoded by BAS3631.
- H2O + Phosphatidylglycerophosphate dioctadec-11-enoyl → Phosphate + H+ + Phosphatidylglycerol dioctadec-11-enoyl in the cytosol. phosphatidylglycerol phosphate phosphatase (n-C18:1) (EC 3.1.3.27), encoded by BAS2154 and BAS1203 and BAS4656.
- H2O + 2-octadecanoyl-sn-glycerol 3-phosphate ⇌ 2 H+ + Glycerol-3-phosphate + ocdca in the cytosol. Lysophospholipase L2 (2-acylglycerophosphotidate, n-C18:0) (EC 3.1.1.5), encoded by BAS4654 and BAS1724.
- H2O + 2-hexadec-9-enoyl-sn-glycerol 3-phosphate ⇌ 2 H+ + Glycerol-3-phosphate + hexadecenoate in the cytosol. Lysophospholipase L2 (2-acylglycerophosphotidate, n-C16:1) (EC 3.1.1.5), encoded by BAS4654 and BAS1724.
- Glycerol-3-phosphate + Dodecanoyl-ACP → ACP + 1-dodecanoyl-sn-glycerol 3-phosphate in the cytosol. glycerol-3-phosphate acyltransferase (C12:0) (EC 2.3.1.15), encoded by BAS3128 and BAS3704 and BAS3399.
- H+ + Dodecanoyl-ACP + 1-dodecanoyl-sn-glycerol 3-phosphate → ACP + 1,2-didodecanoyl-sn-glycerol 3-phosphate in the cytosol. 1-tetradecanoyl-sn-glycerol 3-phosphate O-acyltransferase (n-C12:0) (EC 2.3.1.51), encoded by BAS0207 and BAS2086.
- CTP + 1,2-didodecanoyl-sn-glycerol 3-phosphate ⇌ PPi + H+ + CDP-1,2-didodecanoylglycerol in the cytosol. CDP-diacylglycerol synthetase (n-C12:0) (EC 2.7.7.41), encoded by BAS3673.
- L-Serine + CDP-1,2-didodecanoylglycerol → CMP + 2 H+ + phosphatidylserine didodecanoyl in the cytosol. Phosphatidylserine syntase (n-C12:0) (EC 2.7.8.8), encoded by BAS0901 and BAS1326.
- 2 H+ + phosphatidylserine didodecanoyl ⇌ CO2 + phosphatidylethanolamine didodecanoyl in the cytosol. Phosphatidylserine decarboxylase (n-C12:0) (EC 4.1.1.65), encoded by BAS4235.
- Glycerol-3-phosphate + CDP-1,2-didodecanoylglycerol ⇌ CMP + Phosphatidylglycerophosphate didodecanoyl in the cytosol. Phosphatidylglycerol synthase (n-C12:0) (EC 2.7.8.5), encoded by BAS3631.
- H2O + Phosphatidylglycerophosphate didodecanoyl → Phosphate + H+ + Phosphatidylglycerol didodecanoyl in the cytosol. phosphatidylglycerol phosphate phosphatase (n-C14:0) (EC 3.1.3.27), encoded by BAS2154 and BAS1203 and BAS4656.
- ATP + 1,2-Diacyl-sn-glycerol didodecanoyl ⇌ ADP + 1,2-didodecanoyl-sn-glycerol 3-phosphate in the cytosol. diacylglycerol kinase (n-C12:0) (EC 2.7.1.107), encoded by BAS4201.
- Glycerol-3-phosphate + CDP-1,2-dioctadecanoylglycerol ⇌ CMP + Phosphatidylglycerophosphate dioctadecanoyl in the cytosol. Phosphatidylglycerol synthase (n-C18:0) (EC 2.7.8.5), encoded by BAS3631.
- H2O + Phosphatidylglycerophosphate dioctadecanoyl → Phosphate + H+ + Phosphatidylglycerol dioctadecanoyl in the cytosol. phosphatidylglycerol phosphate phosphatase (n-C18:0) (EC 3.1.3.27), encoded by BAS2154 and BAS1203 and BAS4656.
- H2O + 2-hexadecanoyl-sn-glycerol 3-phosphate ⇌ 2 H+ + Glycerol-3-phosphate + Palmitate in the cytosol. Lysophospholipase L2 (2-acylglycerophosphotidate, n-C16:0) (EC 3.1.1.5), encoded by BAS4654 and BAS1724.
- Glycerol-3-phosphate + Myristoyl-ACP → ACP + 1-tetradecanoyl-sn-glycerol 3-phosphate in the cytosol. glycerol-3-phosphate acyltransferase (C14:0) (EC 2.3.1.15), encoded by BAS3128 and BAS3704 and BAS3399.
- H+ + Myristoyl-ACP + 1-tetradecanoyl-sn-glycerol 3-phosphate → ACP + 1,2-ditetradecanoyl-sn-glycerol 3-phosphate in the cytosol. 1-tetradecanoyl-sn-glycerol 3-phosphate O-acyltransferase (n-C14:0) (EC 2.3.1.51), encoded by BAS0207 and BAS2086.
- CTP + 1,2-ditetradecanoyl-sn-glycerol 3-phosphate ⇌ PPi + H+ + CDP-1,2-ditetradecanoylglycerol in the cytosol. CDP-diacylglycerol synthetase (n-C14:0) (EC 2.7.7.41), encoded by BAS3673.
- L-Serine + CDP-1,2-ditetradecanoylglycerol → CMP + 2 H+ + phosphatidylserine ditetradecanoyl in the cytosol. Phosphatidylserine syntase (n-C14:0) (EC 2.7.8.8), encoded by BAS0901 and BAS1326.
- 2 H+ + phosphatidylserine ditetradecanoyl ⇌ CO2 + phosphatidylethanolamine ditetradecanoyl in the cytosol. Phosphatidylserine decarboxylase (n-C14:0) (EC 4.1.1.65), encoded by BAS4235.
- Glycerol-3-phosphate + CDP-1,2-ditetradecanoylglycerol ⇌ CMP + Phosphatidylglycerophosphate ditetradecanoyl in the cytosol. Phosphatidylglycerol synthase (n-C14:0) (EC 2.7.8.5), encoded by BAS3631.
- H2O + Phosphatidylglycerophosphate ditetradecanoyl → Phosphate + H+ + Phosphatidylglycerol ditetradecanoyl in the cytosol. phosphatidylglycerol phosphate phosphatase (n-C14:0) (EC 3.1.3.27), encoded by BAS2154 and BAS1203 and BAS4656.
- ATP + 1,2-Diacyl-sn-glycerol ditetradecanoyl ⇌ ADP + 1,2-ditetradecanoyl-sn-glycerol 3-phosphate in the cytosol. diacylglycerol kinase (n-C14:0) (EC 2.7.1.107), encoded by BAS4201.
- H2O + 1-tetradecanoyl-sn-glycerol 3-phosphate ⇌ H+ + Glycerol-3-phosphate + Myristic acid in the cytosol. Lysophospholipase L1 (2-acylglycerophosphotidate, n-C14:0) (periplasm) (EC 3.1.1.5), encoded by BAS4654 and BAS1724.
- 2 H+ + Glycerol-3-phosphate + Octadecenoyl-ACP → ACP + 1-octadec-11-enoyl-sn-glycerol 3-phosphate in the cytosol. glycerol-3-phosphate acyltransferase (C18:1) (EC 2.3.1.15), encoded by BAS3128 and BAS3399 and BAS3704.
- H+ + Octadecenoyl-ACP + 1-octadec-11-enoyl-sn-glycerol 3-phosphate → ACP + 1,2-dioctadec-11-enoyl-sn-glycerol 3-phosphate in the cytosol. 1-octadec-7-enoyl-sn-glycerol 3-phosphate O-acyltransferase (n-C18:1) (EC 2.3.1.51), encoded by BAS0207 and BAS2086.
- ATP + 1,2-Diacyl-sn-glycerol dioctadec-11-enoyl ⇌ ADP + 1,2-dioctadec-11-enoyl-sn-glycerol 3-phosphate in the cytosol. diacylglycerol kinase (n-C18:1) (EC 2.7.1.107), encoded by BAS4201.
- CTP + 1,2-dioctadec-11-enoyl-sn-glycerol 3-phosphate ⇌ PPi + H+ + CDP-1,2-dioctadec-11-enoylglycerol in the cytosol. CDP-diacylglycerol synthetase (n-C18:1) (EC 2.7.7.41), encoded by BAS3673.
- L-Serine + CDP-1,2-dioctadec-11-enoylglycerol → CMP + 2 H+ + phosphatidylserine dioctadec-11-enoyl in the cytosol. Phosphatidylserine syntase (n-C18:1) (EC 2.7.8.8), encoded by BAS0901 and BAS1326.
- 2 H+ + phosphatidylserine dioctadec-11-enoyl ⇌ CO2 + phosphatidylethanolamine dioctadec-11-enoyl in the cytosol. Phosphatidylserine decarboxylase (n-C18:1) (EC 4.1.1.65), encoded by BAS4235.
- Glycerol-3-phosphate + CDP-1,2-ditetradec-7-enoylglycerol ⇌ CMP + Phosphatidylglycerophosphate ditetradec-7-enoyl in the cytosol. Phosphatidylglycerol synthase (n-C14:1) (EC 2.7.8.5), encoded by BAS3631.
- H2O + Phosphatidylglycerophosphate ditetradec-7-enoyl → Phosphate + H+ + Phosphatidylglycerol ditetradec-7-enoyl in the cytosol. phosphatidylglycerol phosphate phosphatase (n-C14:1) (EC 3.1.3.27), encoded by BAS2154 and BAS1203 and BAS4656.
- H2O + 2-tetradecanoyl-sn-glycerol 3-phosphate ⇌ 2 H+ + Glycerol-3-phosphate + Myristic acid in the cytosol. Lysophospholipase L2 (2-acylglycerophosphotidate, n-C14:0) (EC 3.1.1.5), encoded by BAS4654 and BAS1724.
- 2 H+ + Glycerol-3-phosphate + Tetradecenoyl-ACP → ACP + 1-tetradec-7-enoyl-sn-glycerol 3-phosphate in the cytosol. glycerol-3-phosphate acyltransferase (C14:1) (EC 2.3.1.15), encoded by BAS3128 and BAS3704 and BAS3399.
- H2O + 1-tetradec-7-enoyl-sn-glycerol 3-phosphate → 2 H+ + Glycerol-3-phosphate + tetradecenoate in the cytosol. Lysophospholipase L1 (2-acylglycerophosphotidate, n-C14:1) (periplasm) (EC 3.1.1.5), encoded by BAS4654 and BAS1724.
- 2 H+ + Glycerol-3-phosphate + Hexadecenoyl-ACP → ACP + 1-hexadec-9-enoyl-sn-glycerol 3-phosphate in the cytosol. glycerol-3-phosphate acyltransferase (C16:1) (EC 2.3.1.15), encoded by BAS3128 and BAS3704 and BAS3399.
- H+ + Hexadecenoyl-ACP + 1-hexadec-9-enoyl-sn-glycerol 3-phosphate → ACP + 1,2-dihexadec-9-enoyl-sn-glycerol 3-phosphate in the cytosol. 1-hexadec-7-enoyl-sn-glycerol 3-phosphate O-acyltransferase (n-C16:1) (EC 2.3.1.51), encoded by BAS0207 and BAS2086.
- CTP + 1,2-dihexadec-9-enoyl-sn-glycerol 3-phosphate ⇌ PPi + H+ + CDP-1,2-dihexadec-9-enoylglycerol in the cytosol. CDP-diacylglycerol synthetase (n-C16:1) (EC 2.7.7.41), encoded by BAS3673.
- L-Serine + CDP-1,2-dihexadec-9-enoylglycerol → CMP + 2 H+ + phosphatidylserine dihexadec-9-enoyl in the cytosol. Phosphatidylserine syntase (n-C16:1) (EC 2.7.8.8), encoded by BAS0901 and BAS1326.
- 2 H+ + phosphatidylserine dihexadec-9-enoyl ⇌ CO2 + phosphatidylethanolamine dihexadec-9enoyl in the cytosol. Phosphatidylserine decarboxylase (n-C16:1) (EC 4.1.1.65), encoded by BAS4235.
- Glycerol-3-phosphate + CDP-1,2-dihexadec-9-enoylglycerol ⇌ CMP + Phosphatidylglycerophosphate dihexadec-9-enoyl in the cytosol. Phosphatidylglycerol synthase (n-C16:1) (EC 2.7.8.5), encoded by BAS3631.
- H2O + Phosphatidylglycerophosphate dihexadec-9-enoyl → Phosphate + H+ + Phosphatidylglycerol dihexadec-9-enoyl in the cytosol. phosphatidylglycerol phosphate phosphatase (n-C16:1) (EC 3.1.3.27), encoded by BAS2154 and BAS1203 and BAS4656.
- ATP + 1,2-Diacyl-sn-glycerol dihexadec-9-enoyl ⇌ ADP + 1,2-dihexadec-9-enoyl-sn-glycerol 3-phosphate in the cytosol. diacylglycerol kinase (n-C16:1) (EC 2.7.1.107), encoded by BAS4201.
- H2O + 1-hexadec-9-enoyl-sn-glycerol 3-phosphate ⇌ 2 H+ + Glycerol-3-phosphate + hexadecenoate in the cytosol. Lysophospholipase L1 (2-acylglycerophosphotidate, n-C16:1) (periplasm) (EC 3.1.1.5), encoded by BAS4654 and BAS1724.
- 2 H+ + Glycerol-3-phosphate + Palmitoyl-ACP → ACP + 1-hexadecanoyl-sn-glycerol 3-phosphate in the cytosol. glycerol-3-phosphate acyltransferase (C16:0) (EC 2.3.1.15), encoded by BAS3128 and BAS3704 and BAS3399.
- H+ + Palmitoyl-ACP + 1-hexadecanoyl-sn-glycerol 3-phosphate → ACP + 1,2-dihexadecanoyl-sn-glycerol 3-phosphate in the cytosol. 1-hexadecanoyl-sn-glycerol 3-phosphate O-acyltransferase (n-C16:0) (EC 2.3.1.51), encoded by BAS0207 and BAS2086.
- ATP + 1,2-Diacyl-sn-glycerol dihexadecanoyl ⇌ ADP + 1,2-dihexadecanoyl-sn-glycerol 3-phosphate in the cytosol. diacylglycerol kinase (n-C16:0) (EC 2.7.1.107), encoded by BAS4201.
- CTP + 1,2-dihexadecanoyl-sn-glycerol 3-phosphate ⇌ PPi + H+ + CDP-1,2-dihexadecanoylglycerol in the cytosol. CDP-diacylglycerol synthetase (n-C16:0) (EC 2.7.7.41), encoded by BAS3673.
- L-Serine + CDP-1,2-dihexadecanoylglycerol → CMP + 2 H+ + phosphatidylserine dihexadecanoyl in the cytosol. Phosphatidylserine syntase (n-C16:0) (EC 2.7.8.8), encoded by BAS0901 and BAS1326.
- 2 H+ + phosphatidylserine dihexadecanoyl ⇌ CO2 + phosphatidylethanolamine dihexadecanoyl in the cytosol. Phosphatidylserine decarboxylase (n-C16:0) (EC 4.1.1.65), encoded by BAS4235.
- CTP + Glycerol-3-phosphate → PPi + CDPglycerol in the cytosol. CTP:sn-glycerol-3-phosphate cytidylyltransferase (EC 2.7.7.39), no gene assigned.
- H2O + 1-Acyl-sn-glycero-3-phosphoglycerol hexadec-9-enoyl ⇌ H+ + Glycerophosphoglycerol + hexadecenoate in the cytosol. Lysophospholipase L1 (2-acylglycerophosphoglycerol, n-C16:1) (periplasm) (EC 3.1.1.5), encoded by BAS4654 and BAS1724.
- H2O + Glycerophosphoglycerol → H+ + Glycerol-3-phosphate + Glycerol in the cytosol. Glycerophosphodiester phosphodiesterase (Glycerophosphoglycerol) (EC 3.1.4.46), encoded by (BAS0560 and BAS4074 and BAS5222) or (BAS3300 and BAS2484).
- H2O + 2-Acyl-sn-glycero-3-phosphoglycerol dodecanoyl ⇌ H+ + ddca + Glycerophosphoglycerol in the cytosol. Lysophospholipase L2 (2-acylglycerophosphoglycerol, n-C12:0) (EC 3.1.1.5), encoded by BAS4654 and BAS1724.
- H2O + 1-Acyl-sn-glycero-3-phosphoethanolamine dodecanoyl ⇌ H+ + Glycerophosphoethanolamine + ddca in the cytosol. Lysophospholipase L1 (2-acylglycerophosphoethanolamine, n-C12:0) (periplasm) (EC 3.1.1.5), encoded by BAS4654 and BAS1724.
- H2O + 2-Acyl-sn-glycero-3-phosphoethanolamine octadec-11-enoyl ⇌ H+ + Glycerophosphoethanolamine + octadecenoate in the cytosol. Lysophospholipase L2 (2-acylglycerophosphoethanolamine, n-C18:1) (EC 3.1.1.5), encoded by BAS4654 and BAS1724.
- H2O + 2-Acyl-sn-glycero-3-phosphoethanolamine tetradecanoyl ⇌ H+ + Glycerophosphoethanolamine + Myristic acid in the cytosol. Lysophospholipase L2 (2-acylglycerophosphoethanolamine, n-C14:0) (EC 3.1.1.5), encoded by BAS4654 and BAS1724.
- H2O + 2-Acyl-sn-glycero-3-phosphoethanolamine (n-C18:0) ⇌ H+ + Glycerophosphoethanolamine + ocdca in the cytosol. Lysophospholipase L2 (2-acylglycerophosphoethanolamine, n-C18:0) (EC 3.1.1.5), encoded by BAS4654 and BAS1724.
- H2O + 1-Acyl-sn-glycero-3-phosphoethanolamine tetradecanoyl ⇌ H+ + Glycerophosphoethanolamine + Myristic acid in the cytosol. Lysophospholipase L1 (2-acylglycerophosphoethanolamine, n-C14:0) (periplasm) (EC 3.1.1.5), encoded by BAS4654 and BAS1724.
- H2O + Glycerophosphoethanolamine → H+ + Glycerol-3-phosphate + Aminoethanol in the cytosol. sn-Glycero-3-phosphoethanolamine glycerophosphohydrolase (EC 3.1.4.2, 3.1.4.46), encoded by (BAS0560 and BAS4074 and BAS5222) or (BAS3300 and BAS2484).
- H2O + 1-Acyl-sn-glycero-3-phosphoethanolamine hexadecanoyl ⇌ H+ + Palmitate + Glycerophosphoethanolamine in the cytosol. Lysophospholipase L1 (2-acylglycerophosphoethanolamine, n-C16:0) (periplasm) (EC 3.1.1.5), encoded by BAS4654 and BAS1724.
- H2O + 1-Acyl-sn-glycero-3-phosphoglycerol hexadecanoyl ⇌ H+ + Palmitate + Glycerophosphoglycerol in the cytosol. Lysophospholipase L1 (2-acylglycerophosphoglycerol, n-C16:0) (periplasm) (EC 3.1.1.5), encoded by BAS4654 and BAS1724.
- H2O + 2-Acyl-sn-glycero-3-phosphoglycerol hexadecanoyl ⇌ H+ + Palmitate + Glycerophosphoglycerol in the cytosol. Lysophospholipase L2 (2-acylglycerophosphoglycerol, n-C16:0) (EC 3.1.1.5), encoded by BAS4654 and BAS1724.
- H2O + 1-Acyl-sn-glycero-3-phosphoglycerol octadecanoyl ⇌ H+ + ocdca + Glycerophosphoglycerol in the cytosol. Lysophospholipase L1 (2-acylglycerophosphoglycerol, n-C18:0) (periplasm) (EC 3.1.1.5), encoded by BAS4654 and BAS1724.
- H2O + 2-Acyl-sn-glycero-3-phosphoglycerol octadecanoyl ⇌ H+ + ocdca + Glycerophosphoglycerol in the cytosol. Lysophospholipase L2 (2-acylglycerophosphoglycerol, n-C18:0) (EC 3.1.1.5), encoded by BAS4654 and BAS1724.
- H2O + 1-Acyl-sn-glycero-3-phosphoglycerol tetradec-7-enoyl ⇌ H+ + Glycerophosphoglycerol + tetradecenoate in the cytosol. Lysophospholipase L1 (2-acylglycerophosphoglycerol, n-C14:1) (periplasm) (EC 3.1.1.5), encoded by BAS4654 and BAS1724.
- H2O + 2-Acyl-sn-glycero-3-phosphoglycerol tetradecanoyl ⇌ H+ + Glycerophosphoglycerol + Myristic acid in the cytosol. Lysophospholipase L2 (2-acylglycerophosphoglycerol, n-C14:0) (EC 3.1.1.5), encoded by BAS4654 and BAS1724.
- H2O + 2-Acyl-sn-glycero-3-phosphoglycerol octadec-11-enoyl ⇌ H+ + Glycerophosphoglycerol + octadecenoate in the cytosol. Lysophospholipase L2 (2-acylglycerophosphoglycerol, n-C18:1) (EC 3.1.1.5), encoded by BAS4654 and BAS1724.
- H2O + 1-Acyl-sn-glycero-3-phosphoglycerol dodecanoyl ⇌ H+ + ddca + Glycerophosphoglycerol in the cytosol. Lysophospholipase L1 (2-acylglycerophosphoglycerol, n-C12:0) (periplasm) (EC 3.1.1.5), encoded by BAS4654 and BAS1724.
- H2O + 1-Acyl-sn-glycero-3-phosphoglycerol tetradecanoyl ⇌ H+ + Glycerophosphoglycerol + Myristic acid in the cytosol. Lysophospholipase L1 (2-acylglycerophosphoglycerol, n-C14:0) (periplasm) (EC 3.1.1.5), encoded by BAS4654 and BAS1724.
- H2O + 1-Acyl-sn-glycero-3-phosphoglycerol octadec-11-enoyl ⇌ H+ + Glycerophosphoglycerol + octadecenoate in the cytosol. Lysophospholipase L1 (2-acylglycerophosphoglycerol, n-C18:1) (periplasm) (EC 3.1.1.5), encoded by BAS4654 and BAS1724.
- H2O + 2-Acyl-sn-glycero-3-phosphoglycerol hexadec-9-enoyl ⇌ H+ + Glycerophosphoglycerol + hexadecenoate in the cytosol. Lysophospholipase L2 (2-acylglycerophosphoglycerol, n-C16:1) (EC 3.1.1.5), encoded by BAS4654 and BAS1724.
- H2O + 2-Acyl-sn-glycero-3-phosphoethanolamine hexadec-9-enoyl ⇌ H+ + Glycerophosphoethanolamine + hexadecenoate in the cytosol. Lysophospholipase L2 (2-acylglycerophosphoethanolamine, n-C16:1) (EC 3.1.1.5), encoded by BAS4654 and BAS1724.
- H2O + 1-Acyl-sn-glycero-3-phosphoethanolamine tetradec-7-enoyl ⇌ H+ + Glycerophosphoethanolamine + tetradecenoate in the cytosol. Lysophospholipase L1 (2-acylglycerophosphoethanolamine, n-C14:1) (periplasm) (EC 3.1.1.5), encoded by BAS4654 and BAS1724.
- H+ + Tetradecenoyl-ACP + 1-tetradec-7-enoyl-sn-glycerol 3-phosphate → ACP + 1,2-ditetradec-7-enoyl-sn-glycerol 3-phosphate in the cytosol. 1-tetradec-7-enoyl-sn-glycerol 3-phosphate O-acyltransferase (n-C14:1) (EC 2.3.1.51), encoded by BAS0207 and BAS2086.
- ATP + 1,2-Diacyl-sn-glycerol ditetradec-7-enoyl ⇌ ADP + 1,2-ditetradec-7-enoyl-sn-glycerol 3-phosphate in the cytosol. diacylglycerol kinase (n-C14:1) (EC 2.7.1.107), encoded by BAS4201.
- CTP + 1,2-ditetradec-7-enoyl-sn-glycerol 3-phosphate ⇌ PPi + H+ + CDP-1,2-ditetradec-7-enoylglycerol in the cytosol. CDP-diacylglycerol synthetase (n-C14:1) (EC 2.7.7.41), encoded by BAS3673.
- L-Serine + CDP-1,2-ditetradec-7-enoylglycerol → CMP + 2 H+ + phosphatidylserine ditetradec-7-enoyl in the cytosol. Phosphatidylserine syntase (n-C14:1) (EC 2.7.8.8), encoded by BAS0901 and BAS1326.
- 2 H+ + phosphatidylserine ditetradec-7-enoyl ⇌ CO2 + phosphatidylethanolamine ditetradec-7-enoyl in the cytosol. Phosphatidylserine decarboxylase (n-C14:1) (EC 4.1.1.65), encoded by BAS4235.
- 2 H+ + Octadecanoyl-ACP + 1-octadecanoyl-sn-glycerol 3-phosphate → ACP + 1,2-dioctadecanoyl-sn-glycerol 3-phosphate in the cytosol. 1-octadecanoyl-sn-glycerol 3-phosphate O-acyltransferase (n-C18:0) (EC 2.3.1.51), encoded by BAS0207 and BAS2086.
- CTP + 1,2-dioctadecanoyl-sn-glycerol 3-phosphate ⇌ PPi + H+ + CDP-1,2-dioctadecanoylglycerol in the cytosol. CDP-diacylglycerol synthetase (n-C18:0) (EC 2.7.7.41), encoded by BAS3673.
- L-Serine + CDP-1,2-dioctadecanoylglycerol → CMP + 2 H+ + phosphatidylserine dioctadecanoyl in the cytosol. Phosphatidylserine syntase (n-C18:0) (EC 2.7.8.8), encoded by BAS0901 and BAS1326.
- 2 H+ + phosphatidylserine dioctadecanoyl ⇌ CO2 + phosphatidylethanolamine dioctadecanoyl in the cytosol. Phosphatidylserine decarboxylase (n-C18:0) (EC 4.1.1.65), encoded by BAS4235.
- ATP + 1,2-Diacyl-sn-glycerol dioctadecanoyl ⇌ ADP + 1,2-dioctadecanoyl-sn-glycerol 3-phosphate in the cytosol. diacylglycerol kinase (n-C18:0) (EC 2.7.1.107), encoded by BAS4201.
- H2O + Glycerophosphocholine → H+ + Glycerol-3-phosphate + Choline in the cytosol. sn-Glycero-3-phosphocholine glycerophosphohydrolase (EC 3.1.4.2, 3.1.4.46), encoded by (BAS0560 and BAS4074 and BAS5222) or (BAS3300 and BAS2484).
- H2O + 2-Acyl-sn-glycero-3-phosphoglycerol tetradec-7-enoyl → H+ + Glycerophosphoglycerol + tetradecenoate in the cytosol. Lysophospholipase L2 (2-acylglycerophosphoglycerol, n-C14:1) (EC 3.1.1.5), encoded by BAS4654 and BAS1724.
- H2O + 2-Acyl-sn-glycero-3-phosphoethanolamine tetradec-7-enoyl → H+ + Glycerophosphoethanolamine + tetradecenoate in the cytosol. Lysophospholipase L2 (2-acylglycerophosphoethanolamine, n-C14:1) (EC 3.1.1.5), encoded by BAS4654 and BAS1724.
- H2O + H+ + L-2-Lysophosphatidylethanolamine → Glycerophosphoethanolamine + ocdca in the cytosol. Lysophospholipase L1 (2-acylglycerophosphoethanolamine, n-C18:0) (periplasm) (EC 3.1.1.5), encoded by BAS4654 and BAS1724.
- H2O + 2-tetradec-7-enoyl-sn-glycerol 3-phosphate → 2 H+ + Glycerol-3-phosphate + tetradecenoate in the cytosol. Lysophospholipase L2 (2-acylglycerophosphotidate, n-C14:1) (EC 3.1.1.5), encoded by BAS4654 and BAS1724.

Genes: BAS4654, BAS1724, BAS0207, BAS2086, BAS4201, BAS3673, BAS0901, BAS1326, BAS0560, BAS4074, BAS5222, BAS3300, BAS2484, BAS4235, BAS2154, BAS1203, BAS4656, BAS1415, BAS3128, BAS3704, BAS3399, BAS3631, BAS0961